438033.10 (emmamglass/ProbioticsAndWomensHealth): Vitamin B6 metabolism
Organism: Ruminococcus gauvreauii
9 reactions and 8 genes.
The model file names no subsystems; reactions are grouped by the subsystem or pathway that their identifiers have in BiGG, VMH, KEGG or MetaCyc, so a group may be only a fragment of its pathway.
Gene identifiers with a prefix, such as vai:BU251_05460, appear to be sequence matches in KEGG and can belong to other species.

- O2 + Pyridoxine phosphate => Pyridoxal phosphate + H2O2 in the cytosol. 1.4.3.5 (Plastidal), encoded by vai:BU251_05460 or abae:CL176_07285 or ova:OBV_32760 or cew:EKH84_20920.
- Pyridoxamine phosphate + H2O + O2 => NH3 + Pyridoxal phosphate + H2O2 in the cytosol. 1.4.3.5 (Plastidal), encoded by vai:BU251_05460 or abae:CL176_07285 or ova:OBV_32760 or cew:EKH84_20920.
- Pyridoxol + O2 => Pyridoxal + H2O2 in the cytosol. Pyridoxine:oxygen oxidoreductase (deaminating) (EC 1.1.3.12, 1.4.3.5), encoded by vai:BU251_05460 or abae:CL176_07285 or ova:OBV_32760 or cew:EKH84_20920.
- NADP + Pyridoxol <=> NADPH + H+ + Pyridoxal in the cytosol. PYRIDOXINE-4-DEHYDROGENASE-RXN (EC 1.1.1.65), encoded by eda:GWR55_17120.
- PM + H2O + O2 => NH3 + H2O2 + Pyridoxal in the cytosol. Pyridoxamine:oxygen oxidoreductase (deaminating) (EC 1.4.3.5), encoded by vai:BU251_05460 or abae:CL176_07285 or ova:OBV_32760 or cew:EKH84_20920.
- 4-(Phosphonooxy)-threonine + NAD <=> 2-Amino-3-oxo-4-phosphonooxybutyrate + NADH + H+ in the cytosol. NAD-dependent threonine 4-phosphate dehydrogenase (EC 1.1.1.262), encoded by rhj:HZY79_12550.
- H+ + 2-Amino-3-oxo-4-phosphonooxybutyrate => 3-Amino-2-oxopropyl phosphate + CO2 in the cytosol. rxn05116, encoded by rhj:HZY79_12550.
- 4-(Phosphonooxy)-threonine + 2-Oxoglutarate <=> 2-Oxo-3-hydroxy-4-phosphobutanoate + L-Glutamate in the cytosol. O-Phospho-4-hydroxy-L-threonine:2-oxoglutarate aminotransferase (EC 2.6.1.52), encoded by anr:Ana3638_14440.
- H2O + 4-(Phosphonooxy)-threonine => 4-Hydroxy-L-threonine + Phosphate in the cytosol. O-Phospho-4-hydroxy-L-threonine phospho-lyase (adding water) (EC 4.2.3.1), encoded by bpro:PMF13cell1_03625.